Glutathione metabolism - Staphylococcus aureus subsp. aureus LGA251 (MRSA)
KEGG pathway suf00480
Organism: Staphylococcus aureus subsp. aureus LGA251 (MRSA) (Prokaryotes > Bacteria > Bacilli > Staphylococcus)
Derived from the reference map by orthology, which does not show that the pathway is active here.
Class: Metabolism > Metabolism of other amino acids

## Reactions
5-Oxoproline => L-Glutamate. ATP + 5-Oxoproline + 2 H2O <=> ADP + Orthophosphate + L-Glutamate (R00251, EC 3.5.2.9). Catalysed by 5-oxoprolinase (ATP-hydrolysing) subunit A: SARLGA251_15080.
Glutathione => Glutathione disulfide. Hydrogen peroxide + 2 Glutathione <=> Glutathione disulfide + 2 H2O (R00274, EC 1.11.1.9). Catalysed by glutathione peroxidase: SARLGA251_12150, SARLGA251_23930.
Glutathione => Cys-Gly + L-Glutamate. Glutathione + H2O <=> Cys-Gly + L-Glutamate (R00494, EC 3.4.19.13). Catalysed by gamma-glutamyltranspeptidase / glutathione hydrolase: SARLGA251_01740.
Cys-Gly => Glycine + L-Cysteine. Cys-Gly + H2O <=> L-Cysteine + Glycine (R00899, EC 3.4.11.1). Catalysed by leucyl aminopeptidase: pepA (SARLGA251_08600).
Glutathione + L-Amino acid => (5-L-Glutamyl)-L-amino acid + Cys-Gly. Glutathione + L-Amino acid <=> Cys-Gly + (5-L-Glutamyl)-L-amino acid (R01262, EC 2.3.2.2). Catalysed by gamma-glutamyltranspeptidase / glutathione hydrolase: SARLGA251_01740.
R-S-Glutathione => R-S-Cysteinylglycine + L-Glutamate. R-S-Glutathione + H2O <=> R-S-Cysteinylglycine + L-Glutamate (R03916, EC 2.3.2.2). Catalysed by gamma-glutamyltranspeptidase / glutathione hydrolase: SARLGA251_01740.
R-S-Cysteinylglycine => S-Substituted L-cysteine + Glycine. R-S-Cysteinylglycine + H2O <=> S-Substituted L-cysteine + Glycine (R04951, EC 3.4.11.1). Catalysed by leucyl aminopeptidase: pepA.
NADP+ => NADPH. Isocitrate + NADP+ <=> 2-Oxoglutarate + CO2 + NADPH + H+ (R00267, EC 1.1.1.42). Catalysed by isocitrate dehydrogenase: citC (SARLGA251_15860).
NADP+ => NADPH. 6-Phospho-D-gluconate + NADP+ <=> D-Ribulose 5-phosphate + CO2 + NADPH + H+ (R01528, EC 1.1.1.44). Catalysed by 6-phosphogluconate dehydrogenase: gnd (SARLGA251_14180).
NADP+ => NADPH. beta-D-Glucose 6-phosphate + NADP+ <=> D-Glucono-1,5-lactone 6-phosphate + NADPH + H+ (R02736, EC 1.1.1.363, 1.1.1.49). Catalysed by glucose-6-phosphate 1-dehydrogenase: zwf (SARLGA251_14130).
